Cardiolipin Biosynthesis CL(18:2(9Z,12Z)/20:3(11Z,14Z,17Z)/22:5(4Z,7Z,10Z,13Z,16Z)/22:6(4Z,7Z,10Z,13Z,16Z,19Z)) (PW249953)

Organism: Homo sapiens
Category: Metabolic

Description:
Cardiolipin (CL) is an important component of the inner mitochondrial membrane where it constitutes about 20% of the total lipid composition. It is essential for the optimal function of numerous enzymes that are involved in mitochondrial energy metabolism (Wikipedia). Cardiolipin biosynthesis occurs mainly in the mitochondria, but there also exists an alternative synthesis route for CDP-diacylglycerol that takes place in the endoplasmic reticulum. This second route may supplement this pathway. All membrane-localized enzymes are coloured dark green in the image. First, dihydroxyacetone phosphate (or glycerone phosphate) from glycolysis is used by the cytosolic enzyme glycerol-3-phosphate dehydrogenase [NAD(+)] to synthesize sn-glycerol 3-phosphate. Second, the mitochondrial outer membrane enzyme glycerol-3-phosphate acyltransferase esterifies an acyl-group to the sn-1 position of sn-glycerol 3-phosphate to form 1-acyl-sn-glycerol 3-phosphate (lysophosphatidic acid or LPA). Third, the enzyme 1-acyl-sn-glycerol-3-phosphate acyltransferase converts LPA into phosphatidic acid (PA or 1,2-diacyl-sn-glycerol 3-phosphate) by esterifying an acyl-group to the sn-2 position of the glycerol backbone. PA is then transferred to the inner mitochondrial membrane to continue cardiolipin synthesis. Fourth, magnesium-dependent phosphatidate cytidylyltransferase catalyzes the conversion of PA into CDP-diacylglycerol. Fifth, CDP-diacylglycerol--glycerol-3-phosphate 3-phosphatidyltransferase synthesizes phosphatidylglycerophosphate (PGP). Sixth, phosphatidylglycerophosphatase and protein-tyrosine phosphatase dephosphorylates PGP to form phosphatidylglycerol (PG). Last, cardiolipin synthase catalyzes the synthesis of cardiolipin by transferring a phosphatidyl group from a second CDP-diacylglycerol to PG. It requires a divalent metal cation cofactor.

Reactions among these elements:
1. Dihydroxyacetone phosphate + NADH => Glycerol 3-phosphate + NAD; catalyst: Glycerol-3-phosphate dehydrogenase [NAD(+)], cytoplasmic (GPD1)
2. Linoleoyl-CoA + Glycerol 3-phosphate => Coenzyme A + LysoPA(18:2(9Z,12Z)/0:0); catalyst: Glycerol-3-phosphate acyltransferase (GPAM), glycerol-3-phosphate acyltransferase

Proteins:
Glycerol-3-phosphate dehydrogenase [NAD(+)], cytoplasmic (GPD1, P21695); 1-Acyl-sn-glycerol-3-phosphate acyltransferase epsilon (AGPAT5, Q9NUQ2); Phosphatidate cytidylyltransferase 2 (CDS2, O95674); CDP-diacylglycerol--glycerol-3-phosphate 3-phosphatidyltransferase, mitochondrial (PGS1, Q32NB8); Phosphatidylglycerophosphatase and protein-tyrosine phosphatase 1 (PTPMT1, Q8WUK0); Cardiolipin synthase (CRLS1, Q9UJA2); Glycerol-3-phosphate acyltransferase

Genes in the diagram:
GPAM

Metabolites:
CDP-DG(22:5(4Z,7Z,10Z,13Z,16Z)/22:6(4Z,7Z,10Z,13Z,16Z,19Z)); Coenzyme A; Cytidine monophosphate; Cytidine triphosphate; Dihydroxyacetone phosphate; Eicosatrienoyl-CoA; Glycerol 3-phosphate; Hydrogen Ion; Linoleoyl-CoA; LysoPA(18:2(9Z,12Z)/0:0); NAD; NADH; PG(16:0/16:0); Phosphate; Pyrophosphate; Water

References:
PMID 16678169, PMID 21173190, PMID 22409430, PMID 18238778, PMID 16460752